One subsystem of 29394.0 (lanl/friendlyNets), a genome-scale metabolic model of Dolosigranulum pigrum: 4 reactions.
The model file names no subsystems; reactions are grouped by the subsystem or pathway that their identifiers have in BiGG, VMH, KEGG or MetaCyc, so a group may be only a fragment of its pathway.

1. pimelyl-[acyl-carrier protein] methyl ester hydrolase, EC 3.1.1.85
   O-[S-(6-methoxycarbonylhexanoyl)pantetheine-4'-phosphoryl]-L-serine(1-) residue + H2O -> Methanol + 7-Hydroxy-7-oxoheptanoyl-[acyl-carrier protein]  (cytosol)

2. RXN-11484, EC 2.3.1.47
   L-Alanine + H+ + 7-Hydroxy-7-oxoheptanoyl-[acyl-carrier protein] -> CO2 + 8-Amino-7-oxononanoate + ACP  (cytosol)

3. S-Adenosyl-L-methionine:8-amino-7-oxononanoate aminotransferase, EC 2.6.1.62
   8-Amino-7-oxononanoate + S-Adenosyl-L-methionine -> 7-8-Diaminononanoate + S-Adenosyl-4-methylthio-2-oxobutanoate  (cytosol)

4. 7,8-Diaminononanoate:carbon-dioxide cyclo-ligase, EC 6.3.3.3
   ATP + CO2 + 7-8-Diaminononanoate -> ADP + Phosphate + 3 H+ + Dethiobiotin  (cytosol)

Subsystem: Biotin metabolism